Vitamin B2 metabolism in Listeria monocytogenes
Subsystem of Listeria_monocytogenes_SLCC_2378 (opencobra/cobratoolbox), a genome-scale metabolic model of Listeria monocytogenes. It holds 7 reactions and 11 genes.

reaction | equation | compartment | EC | gene rule | PMID
FERO: Ferroxidase | 4 Fe2+ + 4 H+ + O2 -> 4 Fe3+ + 2 H2O | cytosol | 1.16.3.1 | 879088.6.peg.965 | -
GTPDPK: GTP diphosphokinase | ATP + GTP -> AMP + Guanosine 3-diphosphate 5-triphosphate + H+ | cytosol | 2.7.6.5 | 879088.6.peg.1545 or (879088.6.peg.991 or 879088.6.peg.830 or 879088.6.peg.820) | -
NTD5_a: 5-Nucleotidase (dTMP) | H2O + NMN -> phosphate + N-Ribosylnicotinamide | cytosol | 3.1.3.35, 3.1.3.5, 3.1.3.89 | 879088.6.peg.149 | -
RBFK: Riboflavin Kinase | ATP + Riboflavin -> ADP + FMN + H+ | cytosol | 2.7.1.26 | (879088.6.peg.1349 or 879088.6.peg.765) and (879088.6.peg.1349 or 879088.6.peg.765) | -
FMNAT: FMN Adenylyltransferase | ATP + FMN + H+ -> FAD + Diphosphate | cytosol | 2.7.7.2 | (879088.6.peg.1349 or 879088.6.peg.765) and (879088.6.peg.1349 or 879088.6.peg.765) | -
FMNRx: FMN reductase | FMN + H+ + NADH -> Reduced FMN + NAD+ | cytosol | 1.5.1.-, 1.5.1.36, 1.5.1.39 | 879088.6.peg.2357 | -
FMNRx2: FMN reductase | FMN + H+ + NADPH -> Reduced FMN + NADP+ | cytosol | 1.5.1.-, 1.5.1.38, 1.5.1.39 | 879088.6.peg.2357 or (879088.6.peg.2141 or 879088.6.peg.959) | -